A KEGG organism pathway
Organism: Bartonella sp. JB63 (Prokaryotes > Bacteria > Alphaproteobacteria > Bartonella)
Projected from a reference pathway through KEGG orthologs, so not all of it need apply to this organism.

Reactions:
  L-Alanine <=> D-Alanine (R00401, EC 5.1.1.1). Catalysed by alanine racemase: BJB63x_003600.
  D-Alanine => D-Alanyl-D-alanine. ATP + 2 D-Alanine <=> ADP + Orthophosphate + D-Alanyl-D-alanine (R01150, EC 6.3.2.4). Catalysed by D-alanine-D-alanine ligase: BJB63x_008460.
  D-Glutamine => D-Glutamate. D-Glutamine + H2O <=> D-Glutamate + Ammonia (R01579, EC 3.5.1.2). Catalysed by phosphoribosylformylglycinamidine synthase subunit PurQ / glutaminase: BJB63x_005360.
  D-Glutamate => UDP-N-acetylmuramoyl-L-alanyl-D-glutamate. ATP + UDP-N-acetylmuramoyl-L-alanine + D-Glutamate <=> ADP + Orthophosphate + UDP-N-acetylmuramoyl-L-alanyl-D-glutamate (R02783, EC 6.3.2.9). Catalysed by UDP-N-acetylmuramoylalanine--D-glutamate ligase: BJB63x_008510.
  L-Glutamate <=> D-Glutamate (R00260, EC 5.1.1.3). Catalysed by glutamate racemase: BJB63x_005960.
  LL-2,6-Diaminoheptanedioate <=> meso-2,6-Diaminoheptanedioate (R02735, EC 5.1.1.7). Catalysed by diaminopimelate epimerase: BJB63x_011930.
  meso-2,6-Diaminoheptanedioate => L-Lysine. meso-2,6-Diaminoheptanedioate <=> L-Lysine + CO2 (R00451, EC 4.1.1.20). Catalysed by diaminopimelate decarboxylase: BJB63x_011630.

The pathway described above: D-Amino acid metabolism - Bartonella sp. JB63
KEGG pathway barj00470
Class: Metabolism > Metabolism of other amino acids
